# Cardiolipin Biosynthesis CL(8:0/13:0/i-17:0/a-21:0) (SMP0671212)

Organism: Rattus norvegicus
Category: Metabolite Pathway / Metabolic
Propagated by homology from SMP0228769

## Description
Cardiolipin (CL) is an important component of the inner mitochondrial membrane where it constitutes about 20% of the total lipid composition. It is essential for the optimal function of numerous enzymes that are involved in mitochondrial energy metabolism (Wikipedia). Cardiolipin biosynthesis occurs mainly in the mitochondria, but there also exists an alternative synthesis route for CDP-diacylglycerol that takes place in the endoplasmic reticulum. This second route may supplement this pathway. All membrane-localized enzymes are coloured dark green in the image. First, dihydroxyacetone phosphate (or glycerone phosphate) from glycolysis is used by the cytosolic enzyme glycerol-3-phosphate dehydrogenase [NAD(+)] to synthesize sn-glycerol 3-phosphate. Second, the mitochondrial outer membrane enzyme glycerol-3-phosphate acyltransferase esterifies an acyl-group to the sn-1 position of sn-glycerol 3-phosphate to form 1-acyl-sn-glycerol 3-phosphate (lysophosphatidic acid or LPA). Third, the enzyme 1-acyl-sn-glycerol-3-phosphate acyltransferase converts LPA into phosphatidic acid (PA or 1,2-diacyl-sn-glycerol 3-phosphate) by esterifying an acyl-group to the sn-2 position of the glycerol backbone. PA is then transferred to the inner mitochondrial membrane to continue cardiolipin synthesis. Fourth, magnesium-dependent phosphatidate cytidylyltransferase catalyzes the conversion of PA into CDP-diacylglycerol. Fifth, CDP-diacylglycerol--glycerol-3-phosphate 3-phosphatidyltransferase synthesizes phosphatidylglycerophosphate (PGP). Sixth, phosphatidylglycerophosphatase and protein-tyrosine phosphatase dephosphorylates PGP to form phosphatidylglycerol (PG). Last, cardiolipin synthase catalyzes the synthesis of cardiolipin by transferring a phosphatidyl group from a second CDP-diacylglycerol to PG. It requires a divalent metal cation cofactor.

## References
PMID 15057822, PMID 22673903, PMID 15489334, PMID 15632090